Transport, Inner Membrane in Escherichia coli str. K-12 substr. MG1655 (part 1 of 3)
Subsystem of iML1515 (ecModels, model), a genome-scale metabolic model of Escherichia coli str. K-12 substr. MG1655. It holds 366 reactions and 299 genes.

1. NMN transport via NMN glycohydrolase (periplasm), EC 3.2.2.14
   NMN [periplasm] + H2O [cytosol] -> H+ [cytosol] + Alpha-D-Ribose 5-phosphate [cytosol] + Nicotinamide [cytosol]

2. Pyruvate reversible transport via proton symport (periplasm)
   Pyruvate [periplasm] + H+ [periplasm] <-> H+ [cytosol] + Pyruvate [cytosol]

3. Xanthine reversible transport (periplasm)
   Xanthine [periplasm] <-> Xanthine [cytosol]

4. Sucrose transport via PEP:Pyr  (periplasm)
   Phosphoenolpyruvate [cytosol] + Sucrose [periplasm] -> Pyruvate [cytosol] + Sucrose 6-phosphate [cytosol]
   Genes: ptsI [b2416] and crr [b2417] and ptsH [b2415] and murP [b2429]

5. Taurine transport via ABC system (periplasm), EC 3.6.3.36
   ATP [cytosol] + H2O [cytosol] + Taurine [periplasm] -> H+ [cytosol] + ADP [cytosol] + Phosphate [cytosol] + Taurine [cytosol]
   Genes: tauC [b0367] and tauA [b0365] and tauB [b0366]

6. Thymidine transport in via proton symport (periplasm)
   H+ [periplasm] + Thymidine [periplasm] -> H+ [cytosol] + Thymidine [cytosol]
   Genes: nupG [b2964] or nupC [b2393]

7. Thymidine transport in via proton symport (periplasm)
   H+ [periplasm] + Thymidine [periplasm] <-> H+ [cytosol] + Thymidine [cytosol]
   Genes: xapB [b2406]

8. 2-oxoglutarate reversible transport via symport (periplasm)
   H+ [periplasm] + 2-Oxoglutarate [periplasm] <-> H+ [cytosol] + 2-Oxoglutarate [cytosol]
   Genes: kgtP [b2587]

9. D-xylose transport in via proton symport (periplasm)
   H+ [periplasm] + D-Xylose [periplasm] -> H+ [cytosol] + D-Xylose [cytosol]
   Genes: xylE [b4031]

10. Thiamine transport via ABC system (periplasm)
   ATP [cytosol] + H2O [cytosol] + Thiamin [periplasm] -> H+ [cytosol] + ADP [cytosol] + Phosphate [cytosol] + Thiamin [cytosol]
   Genes: thiB [b0068] and thiQ [b0066] and thiP [b0067]

11. Trehalose transport via PEP:Pyr PTS (periplasm), EC 2.7.1.69
   Phosphoenolpyruvate [cytosol] + Trehalose [periplasm] -> Alpha,alpha'-Trehalose 6-phosphate [cytosol] + Pyruvate [cytosol]
   Genes: ptsI [b2416] and crr [b2417] and treB [b4240] and ptsH [b2415]

12. Uridine transport in via proton symport (periplasm)
   Uridine [periplasm] + H+ [periplasm] -> H+ [cytosol] + Uridine [cytosol]
   Genes: nupG [b2964] or nupC [b2393]

13. Uridine transport in via proton symport (periplasm)
   Uridine [periplasm] + H+ [periplasm] <-> H+ [cytosol] + Uridine [cytosol]
   Genes: xapB [b2406]

14. Xanthosine transport via proton symport (periplasm)
   H+ [periplasm] + Xanthosine [periplasm] <-> H+ [cytosol] + Xanthosine [cytosol]
   Genes: xapB [b2406]

15. D-xylose transport via ABC system (periplasm)
   ATP [cytosol] + D-Xylose [periplasm] + H2O [cytosol] -> H+ [cytosol] + ADP [cytosol] + Phosphate [cytosol] + D-Xylose [cytosol]
   Genes: xylF [b3566] and xylH [b3568] and xylG [b3567]

16. L-xylulose transport in via proton symport (periplasm)
   H+ [periplasm] + L-Xylulose [periplasm] -> H+ [cytosol] + L-Xylulose [cytosol]
   Genes: yiaN [b3578] and yiaM [b3577] and yiaO [b3579]

17. Cob(1)alamin transport via ABC system (periplasm), EC 3.6.3.33
   ATP [cytosol] + H2O [cytosol] + Cob(I)alamin [periplasm] -> H+ [cytosol] + Cob(I)alamin [cytosol] + ADP [cytosol] + Phosphate [cytosol]
   Genes: btuF [b0158] and btuD [b1709] and btuC [b1711]

18. Acetoacetate transport via proton symport  (periplasm)
   H+ [periplasm] + Acetoacetate [periplasm] <-> H+ [cytosol] + Acetoacetate [cytosol]
   Genes: atoE [b2223]

19. N-Acetyl-D-glucosamine transport via PEP:Pyr PTS  (periplasm)
   Phosphoenolpyruvate [cytosol] + N-Acetyl-D-glucosamine [periplasm] -> N-Acetyl-D-glucosamine 6-phosphate [cytosol] + Pyruvate [cytosol]
   Genes: (ptsH [b2415] and ptsI [b2416] and crr [b2417] and ptsG [b1101]) or (ptsI [b2416] and ptsH [b2415] and nagE [b0679])

20. N-acetyl-D-mannosamine transport via PTS  (periplasm)
   Phosphoenolpyruvate [cytosol] + N-Acetyl-D-mannosamine [periplasm] -> N-Acetyl-D-mannosamine 6-phosphate [cytosol] + Pyruvate [cytosol]
   Genes: manX [b1817] and manY [b1818] and ptsH [b2415] and ptsI [b2416] and manZ [b1819]

21. N-acetylneuraminate proton symport (periplasm)
   N-Acetylneuraminate [periplasm] + H+ [periplasm] -> H+ [cytosol] + N-Acetylneuraminate [cytosol]
   Genes: nanT [b3224]

22. M-diaminopimelic acid ABC transport (periplasm)
   ATP [cytosol] + Meso-2,6-Diaminoheptanedioate [periplasm] + H2O [cytosol] -> H+ [cytosol] + ADP [cytosol] + Phosphate [cytosol] + Meso-2,6-Diaminoheptanedioate [cytosol]

23. CO2 transporter via diffusion (periplasm)
   CO2 [periplasm] <-> CO2 [cytosol]
   Genes: none (spontaneous)

24. Dihydroxyacetone transport via facilitated diffusion (periplasm)
   Dihydroxyacetone [periplasm] <-> Dihydroxyacetone [cytosol]

25. L-ascorbate transport via PEP:Pyr PTS (periplasm)
   Phosphoenolpyruvate [cytosol] + L-Ascorbate [periplasm] -> L-ascorbate-6-phosphate [cytosol] + Pyruvate [cytosol]
   Genes: ptsI [b2416] and ulaA [b4193] and ulaC [b4195] and ptsH [b2415] and ulaB [b4194]

26. L-asparagine reversible transport via proton symport (periplasm)
   H+ [periplasm] + L-Asparagine [periplasm] <-> H+ [cytosol] + L-Asparagine [cytosol]
   Genes: ansP [b1453]

27. L-aspartate transport via ABC system (periplasm), EC 3.6.3.21
   ATP [cytosol] + L-Aspartate [periplasm] + H2O [cytosol] -> H+ [cytosol] + ADP [cytosol] + L-Aspartate [cytosol] + Phosphate [cytosol]
   Genes: gltI [b0655] and gltJ [b0654] and gltL [b0652] and gltK [b0653]

28. Succinate:aspartate antiporter (periplasm)
   L-Aspartate [periplasm] + Succinate [cytosol] <-> Succinate [periplasm] + L-Aspartate [cytosol]
   Genes: dcuB [b4123] or dcuA [b4138] or dcuC [b0621]

29. L-aspartate uptake via facillitated diffusion
   L-Aspartate [periplasm] <-> L-Aspartate [cytosol]
   Genes: dauA [b1206]

30. Succinate transport via proton symport (2 H) (periplasm)
   2 H+ [periplasm] + Succinate [periplasm] -> 2 H+ [cytosol] + Succinate [cytosol]
   Genes: dctA [b3528] or satP [b0010]

31. Succinate:fumarate antiporter (periplasm)
   Fumarate [periplasm] + Succinate [cytosol] <-> Succinate [periplasm] + Fumarate [cytosol]
   Genes: dcuC [b0621] or dcuB [b4123] or dcuA [b4138]

32. Fumarate transport via diffusion in (periplasm)
   Fumarate [periplasm] <-> Fumarate [cytosol]
   Genes: dauA [b1206]

33. Tartrate/succinate antiporter (periplasm)
   L-tartrate [periplasm] + Succinate [cytosol] <-> L-tartrate [cytosol] + Succinate [periplasm]
   Genes: ttdT [b3063]

34. Succintate transport via proton symport (3 H) (periplasm)
   3 H+ [periplasm] + Succinate [periplasm] -> 3 H+ [cytosol] + Succinate [cytosol]
   Genes: dcuB [b4123] or dcuA [b4138]

35. Citrate transport via succinate antiport (periplasm)
   Citrate [periplasm] + Succinate [cytosol] -> Succinate [periplasm] + Citrate [cytosol]
   Genes: citT [b0612]

36. Citrate transport out via proton antiport (periplasm)
   H+ [periplasm] + Citrate [cytosol] -> H+ [cytosol] + Citrate [periplasm]

37. Succinate:malate antiporter (periplasm)
   L-Malate [periplasm] + Succinate [cytosol] <-> Succinate [periplasm] + L-Malate [cytosol]
   Genes: dcuB [b4123] or dcuA [b4138] or dcuC [b0621]

38. L-malate transport out via proton antiport (periplasm)
   H+ [periplasm] + L-Malate [cytosol] -> H+ [cytosol] + L-Malate [periplasm]

39. Malate transport via proton symport (2 H) (periplasm)
   2 H+ [periplasm] + L-Malate [periplasm] -> 2 H+ [cytosol] + L-Malate [cytosol]
   Genes: dctA [b3528]

40. Malate transport via proton symport (3 H) (periplasm)
   3 H+ [periplasm] + L-Malate [periplasm] -> 3 H+ [cytosol] + L-Malate [cytosol]
   Genes: dcuB [b4123] or dcuA [b4138]

41. Succinate:D-tartrate antiporter (periplasm)
   Succinate [cytosol] + D-tartrate [periplasm] <-> Succinate [periplasm] + D-tartrate [cytosol]
   Genes: dcuB [b4123]

42. Succinate transport via diffusion in (periplasm)
   Succinate [periplasm] <-> Succinate [cytosol]
   Genes: dauA [b1206]

43. L-aspartate transport in via proton symport (periplasm)
   H+ [periplasm] + L-Aspartate [periplasm] -> H+ [cytosol] + L-Aspartate [cytosol]
   Genes: gltP [b4077]

44. Aspartate transport via proton symport (2 H) (periplasm)
   2 H+ [periplasm] + L-Aspartate [periplasm] -> 2 H+ [cytosol] + L-Aspartate [cytosol]
   Genes: dctA [b3528]

45. L-asparate transport via proton symport (3 H) (periplasm)
   3 H+ [periplasm] + L-Aspartate [periplasm] -> 3 H+ [cytosol] + L-Aspartate [cytosol]
   Genes: dcuA [b4138] or dcuB [b4123]

46. D-galactarte transport via proton symport, reversible (periplasm)
   H+ [periplasm] + D-Galactarate [periplasm] <-> H+ [cytosol] + D-Galactarate [cytosol]
   Genes: gudP [b2789] or garP [b3127]

47. D-galactose transport in via proton symport (periplasm)
   H+ [periplasm] + D-Galactose [periplasm] -> H+ [cytosol] + D-Galactose [cytosol]
   Genes: galP [b2943]

48. D-sorbitol transport via PEP:Pyr PTS (periplasm)
   Phosphoenolpyruvate [cytosol] + D-Sorbitol [periplasm] -> D-Sorbitol 6-phosphate [cytosol] + Pyruvate [cytosol]
   Genes: srlA [b2702] and srlB [b2704] and ptsI [b2416] and srlE [b2703] and ptsH [b2415]

49. Acetaldehyde reversible transport (periplasm)
   Acetaldehyde [periplasm] <-> Acetaldehyde [cytosol]
   Genes: none (spontaneous)

50. Acetate reversible transport via proton symport (periplasm)
   H+ [periplasm] + Acetate [periplasm] <-> H+ [cytosol] + Acetate [cytosol]
   Genes: satP [b0010]

51. Na+/Acetate symport (periplasm)
   Sodium [periplasm] + Acetate [periplasm] -> Acetate [cytosol] + Sodium [cytosol]
   Genes: actP [b4067]

52. Adenine transport via proton symport (reversible) (periplasm)
   H+ [periplasm] + Adenine [periplasm] <-> H+ [cytosol] + Adenine [cytosol]
   Genes: adeP [b3714] or xanP [b3654] or adeQ [b3664]

53. Adenosine transport in via proton symport (periplasm)
   H+ [periplasm] + Adenosine [periplasm] -> H+ [cytosol] + Adenosine [cytosol]
   Genes: nupG [b2964] or nupC [b2393]

54. Adenosine transport in via proton symport (periplasm)
   H+ [periplasm] + Adenosine [periplasm] <-> H+ [cytosol] + Adenosine [cytosol]
   Genes: xapB [b2406]

55. D-allose transport via ABC system (periplasm)
   D-Allose [periplasm] + ATP [cytosol] + H2O [cytosol] -> H+ [cytosol] + D-Allose [cytosol] + ADP [cytosol] + Phosphate [cytosol]
   Genes: alsB [b4088] and alsA [b4087] and alsC [b4086]

56. Allantoin transport in via proton symport (periplasm)
   H+ [periplasm] + Allantoin [periplasm] <-> H+ [cytosol] + Allantoin [cytosol]
   Genes: allW [b0511]

57. Guanine transport via diffusion (periplasm)
   Guanine [periplasm] <-> Guanine [cytosol]
   Genes: ghxQ [b4464] or ghxP [b4064]

58. Hypoxanthine transport (periplasm)
   Hypoxanthine [periplasm] <-> Hypoxanthine [cytosol]
   Genes: ghxP [b4064] or ghxQ [b4464]

59. Nicotinic acid uptake (periplasm)
   Nicotinate [periplasm] -> Nicotinate [cytosol]

60. Carnitine/butyrobetaine antiporter (periplasm)
   Gamma-butyrobetaine [cytosol] + L-Carnitine [periplasm] -> Gamma-butyrobetaine [periplasm] + L-Carnitine [cytosol]
   Genes: caiT [b0040]

61. L-carnitine outward transport (H+ antiport)
   H+ [periplasm] + L-Carnitine [periplasm] <-> H+ [cytosol] + L-Carnitine [cytosol]
   Genes: proP [b4111]

62. Deoxyguanosine transport in via proton symport (periplasm)
   H+ [periplasm] + Deoxyguanosine [periplasm] -> H+ [cytosol] + Deoxyguanosine [cytosol]
   Genes: nupG [b2964]

63. Deoxyinosine transport in via proton symport (periplasm)
   Deoxyinosine [periplasm] + H+ [periplasm] -> H+ [cytosol] + Deoxyinosine [cytosol]
   Genes: nupG [b2964]

64. Deoxyuridine transport in via proton symport (periplasm)
   H+ [periplasm] + Deoxyuridine [periplasm] -> H+ [cytosol] + Deoxyuridine [cytosol]
   Genes: nupC [b2393] or nupG [b2964]

65. D-fructose transport via PEP:Pyr PTS (periplasm)
   Phosphoenolpyruvate [cytosol] + D-Fructose [periplasm] -> D-Fructose 1-phosphate [cytosol] + Pyruvate [cytosol]
   Genes: fruB [b2169] and ptsH [b2415] and fruA [b2167] and ptsI [b2416]

66. L-fucose transport via proton symport (periplasm)
   H+ [periplasm] + L-Fucose [periplasm] <-> H+ [cytosol] + L-Fucose [cytosol]
   Genes: fucP [b2801]

67. Fumarate transport via proton symport (2 H) (periplasm)
   Fumarate [periplasm] + 2 H+ [periplasm] -> 2 H+ [cytosol] + Fumarate [cytosol]
   Genes: dctA [b3528]

68. Fumarate transport via proton symport (3 H) (periplasm)
   Fumarate [periplasm] + 3 H+ [periplasm] -> 3 H+ [cytosol] + Fumarate [cytosol]
   Genes: dcuB [b4123] or dcuA [b4138] or dcuC [b0621]

69. Cytosine transport in via proton symport (periplasm)
   H+ [periplasm] + Cytosine [periplasm] -> H+ [cytosol] + Cytosine [cytosol]
   Genes: codB [b0336]

70. Cyanate transport via proton symport (periplasm)
   H+ [periplasm] + Cyanate [periplasm] -> H+ [cytosol] + Cyanate [cytosol]
   Genes: cynX [b0341]

71. Cytidine transport in via proton symport (periplasm)
   H+ [periplasm] + Cytidine [periplasm] -> H+ [cytosol] + Cytidine [cytosol]
   Genes: nupC [b2393] or nupG [b2964]

72. Cytidine transport in via proton symport (periplasm)
   H+ [periplasm] + Cytidine [periplasm] <-> H+ [cytosol] + Cytidine [cytosol]
   Genes: xapB [b2406]

73. Deoxyadenosine transport in via proton symport (periplasm)
   H+ [periplasm] + Deoxyadenosine [periplasm] -> H+ [cytosol] + Deoxyadenosine [cytosol]
   Genes: nupC [b2393] or nupG [b2964]

74. Deoxycytidine transport in via proton symport (periplasm)
   Deoxycytidine [periplasm] + H+ [periplasm] -> H+ [cytosol] + Deoxycytidine [cytosol]
   Genes: nupC [b2393] or nupG [b2964]

75. 2-dehydro-3-deoxy-D-gluconate transport via proton symport, reversible (periplasm)
   H+ [periplasm] + 2-Dehydro-3-deoxy-D-gluconate [periplasm] <-> H+ [cytosol] + 2-Dehydro-3-deoxy-D-gluconate [cytosol]
   Genes: kdgT [b3909]

76. Cobinamide transport via ABC system (uptake, periplasm), EC 3.6.3.33
   Cobinamide [periplasm] + ATP [cytosol] + H2O [cytosol] -> H+ [cytosol] + ADP [cytosol] + Phosphate [cytosol] + Cobinamide [cytosol]
   Genes: btuF [b0158] and btuC [b1711] and btuD [b1709]

77. Butyrate transport via proton symport, reversible (periplasm)
   H+ [periplasm] + Butyrate (n-C4:0) [periplasm] <-> H+ [cytosol] + Butyrate (n-C4:0) [cytosol]
   Genes: atoE [b2223]

78. Butanesulfonate transport via ABC system (periplasm)
   ATP [cytosol] + Butanesulfonate [periplasm] + H2O [cytosol] -> H+ [cytosol] + ADP [cytosol] + Phosphate [cytosol] + Butanesulfonate [cytosol]
   Genes: (ssuB [b0933] and ssuC [b0934] and ssuA [b0936]) or (tauA [b0365] and tauB [b0366] and tauC [b0367])

79. Ethanesulfonate transport via ABC system (periplasm)
   ATP [cytosol] + H2O [cytosol] + Ethanesulfonate [periplasm] -> H+ [cytosol] + ADP [cytosol] + Phosphate [cytosol] + Ethanesulfonate [cytosol]
   Genes: ssuB [b0933] and ssuC [b0934] and ssuA [b0936]

80. Enterochelin transport (secretion)
   H+ [periplasm] + Enterochelin [cytosol] -> H+ [cytosol] + Enterochelin [periplasm]
   Genes: entS [b0591]

81. Putrescine transport in via proton symport
   Putrescine [periplasm] + H+ [periplasm] -> H+ [cytosol] + Putrescine [cytosol]
   Genes: puuP [b1296] or potE [b0692] or plaP [b2014]

82. Putrescine/ornithine antiporter (periplasm)
   Putrescine [periplasm] + Ornithine [cytosol] <-> Ornithine [periplasm] + Putrescine [cytosol]
   Genes: potE [b0692]

83. Ornithine transport via ABC system (periplasm), EC 3.6.3.21
   ATP [cytosol] + Ornithine [periplasm] + H2O [cytosol] -> H+ [cytosol] + ADP [cytosol] + Phosphate [cytosol] + Ornithine [cytosol]
   Genes: hisP [b2306] and hisM [b2307] and hisQ [b2308] and argT [b2310]

84. Arginine/ornithine antiporter (periplasm)
   Ornithine [cytosol] + L-Arginine [periplasm] <-> L-Arginine [cytosol] + Ornithine [periplasm]
   Genes: ydgI [b1605]

85. Arginine/agmatine antiport (periplasm)
   Agmatine [cytosol] + L-Arginine [periplasm] <-> L-Arginine [cytosol] + Agmatine [periplasm]
   Genes: adiC [b4115]

86. L-arginine transport out via proton antiport (cytoplasm to periplasm)
   L-Arginine [cytosol] + H+ [periplasm] -> H+ [cytosol] + L-Arginine [periplasm]
   Genes: argO [b2923]

87. L-arginine transport via ABC system (periplasm), EC 3.6.3.21
   ATP [cytosol] + H2O [cytosol] + L-Arginine [periplasm] -> H+ [cytosol] + L-Arginine [cytosol] + ADP [cytosol] + Phosphate [cytosol]
   Genes: (argT [b2310] and hisQ [b2308] and hisP [b2306] and hisM [b2307]) or (artQ [b0862] and artJ [b0860] and artP [b0864] and artI [b0863] and artM [b0861])

88. Sulfoacetate transport via ABC system (periplasm)
   ATP [cytosol] + H2O [cytosol] + Sulfoacetate [periplasm] -> H+ [cytosol] + Sulfoacetate [cytosol] + ADP [cytosol] + Phosphate [cytosol]
   Genes: ssuB [b0933] and ssuC [b0934] and ssuA [b0936]

89. Protoheme transport via ABC system (periplasm), EC 3.6.3.41
   ATP [cytosol] + H2O [cytosol] + Protoheme [cytosol] -> H+ [cytosol] + Protoheme [periplasm] + ADP [cytosol] + Phosphate [cytosol]
   Genes: ccmB [b2200] and ccmC [b2199] and ccmD [b2198] and ccmE [b2197] and ccmA [b2201]

90. L-methionine S-oxide transport via ABC system (periplasm)
   ATP [cytosol] + L-Methionine Sulfoxide [periplasm] + H2O [cytosol] -> H+ [cytosol] + ADP [cytosol] + Phosphate [cytosol] + L-Methionine Sulfoxide [cytosol]

91. Cronobetaine outward transport (H+ antiport)
   Crotonobetaine [periplasm] + H+ [periplasm] <-> H+ [cytosol] + Crotonobetaine [cytosol]
   Genes: proP [b4111]

92. Phenylacetaldehyde reversible transport via proton symport (periplasm)
   H+ [periplasm] + Phenylacetaldehyde [periplasm] <-> H+ [cytosol] + Phenylacetaldehyde [cytosol]

93. Lipoate transport via proton symport (periplasm)
   H+ [periplasm] + Lipoate [periplasm] -> H+ [cytosol] + Lipoate [cytosol]

94. Na+/myo-inositol symporter (periplasm)
   Sodium [periplasm] + Myo-Inositol [periplasm] -> Myo-Inositol [cytosol] + Sodium [cytosol]
   Genes: yidK [b3679]

95. L-methionine R-oxide transport via ABC system (periplasm)
   ATP [cytosol] + L-methionine-R-sulfoxide [periplasm] + H2O [cytosol] -> H+ [cytosol] + ADP [cytosol] + Phosphate [cytosol] + L-methionine-R-sulfoxide [cytosol]

96. Formaldehyde transport via diffusion (periplasm)
   Formaldehyde [periplasm] <-> Formaldehyde [cytosol]
   Genes: none (spontaneous)

97. Isethionate transport via ABC system (periplasm)
   Isethionic acid [periplasm] + ATP [cytosol] + H2O [cytosol] -> H+ [cytosol] + ADP [cytosol] + Phosphate [cytosol] + Isethionic acid [cytosol]
   Genes: (tauB [b0366] and tauA [b0365] and tauC [b0367]) or (ssuC [b0934] and ssuB [b0933] and ssuA [b0936])

98. Methanesulfonate transport via ABC system (periplasm)
   ATP [cytosol] + H2O [cytosol] + Methanesulfonate [periplasm] -> H+ [cytosol] + ADP [cytosol] + Phosphate [cytosol] + Methanesulfonate [cytosol]
   Genes: ssuA [b0936] and ssuB [b0933] and ssuC [b0934]

99. Shikimate transport in via proton symport (periplasm)
   H+ [periplasm] + Shikimate [periplasm] -> H+ [cytosol] + Shikimate [cytosol]
   Genes: shiA [b1981]

100. Coprogen transport via ABC system (periplasm)
   ATP [cytosol] + H2O [cytosol] + Coprogen [periplasm] -> H+ [cytosol] + ADP [cytosol] + Phosphate [cytosol] + Coprogen [cytosol]
   Genes: fhuB [b0153] and fhuC [b0151] and fhuD [b0152]

101. L-idonate transport via proton symport, reversible (periplasm), EC 3.6.3.-
   H+ [periplasm] + L-Idonate [periplasm] <-> H+ [cytosol] + L-Idonate [cytosol]
   Genes: idnT [b4265]

102. L-Lyxose transport via proton symport (periplasm)
   H+ [periplasm] + L-Lyxose [periplasm] -> H+ [cytosol] + L-Lyxose [cytosol]
   Genes: rhaT [b3907]

103. L-lactate reversible transport via proton symport (periplasm)
   H+ [periplasm] + L-Lactate [periplasm] <-> H+ [cytosol] + L-Lactate [cytosol]
   Genes: lldP [b3603] or glcA [b2975]

104. Maltose transport via ABC system (periplasm), EC 3.6.3.19
   Maltose [periplasm] + ATP [cytosol] + H2O [cytosol] -> H+ [cytosol] + Maltose [cytosol] + ADP [cytosol] + Phosphate [cytosol]
   Genes: malG [b4032] and malF [b4033] and malK [b4035] and malE [b4034]

105. Maltohexaose transport via ABC system (periplasm)
   ATP [cytosol] + H2O [cytosol] + Maltohexaose [periplasm] -> H+ [cytosol] + ADP [cytosol] + Phosphate [cytosol] + Maltohexaose [cytosol]
   Genes: malF [b4033] and malE [b4034] and malG [b4032] and malK [b4035]

106. Maltopentaose transport via ABC system (periplasm)
   ATP [cytosol] + H2O [cytosol] + Maltopentaose [periplasm] -> H+ [cytosol] + ADP [cytosol] + Phosphate [cytosol] + Maltopentaose [cytosol]
   Genes: malF [b4033] and malK [b4035] and malG [b4032] and malE [b4034]

107. Maltotriose transport via ABC system (periplasm), EC 3.6.3.-
   ATP [cytosol] + Maltotriose [periplasm] + H2O [cytosol] -> H+ [cytosol] + ADP [cytosol] + Phosphate [cytosol] + Maltotriose [cytosol]
   Genes: malF [b4033] and malE [b4034] and malK [b4035] and malG [b4032]

108. Maltotetraose transport via ABC system (periplasm), EC 3.6.3.-
   Maltotetraose [periplasm] + ATP [cytosol] + H2O [cytosol] -> H+ [cytosol] + ADP [cytosol] + Phosphate [cytosol] + Maltotetraose [cytosol]
   Genes: malE [b4034] and malF [b4033] and malG [b4032] and malK [b4035]

109. Mannose-6-phosphate transport via phosphate antiport (periplasm)
   D-Mannose 6-phosphate [periplasm] + 2 Phosphate [cytosol] -> D-Mannose 6-phosphate [cytosol] + 2 Phosphate [periplasm]
   Genes: uhpT [b3666]

110. 2-O-alpha-mannosyl-D-glycerate transport via PEP:Pyr PTS (periplasm)
   Phosphoenolpyruvate [cytosol] + 2(alpha-D-Mannosyl)-D-glycerate [periplasm] -> 2(alpha-D-Mannosyl-6-phosphate)-D-glycerate [cytosol] + Pyruvate [cytosol]
   Genes: mngA [b0731] and ptsH [b2415] and ptsI [b2416]

111. L-rhamnose transport via proton symport (periplasm)
   H+ [periplasm] + L-Rhamnose [periplasm] -> H+ [cytosol] + L-Rhamnose [cytosol]
   Genes: rhaT [b3907]

112. Mannitol transport via PEP:Pyr PTS (periplasm)
   Phosphoenolpyruvate [cytosol] + D-Mannitol [periplasm] -> D-Mannitol 1-phosphate [cytosol] + Pyruvate [cytosol]
   Genes: (cmtA [b2933] and ptsH [b2415] and cmtB [b2934] and ptsI [b2416]) or (mtlA [b3599] and ptsH [b2415] and ptsI [b2416]) or (srlE [b2703] and srlB [b2704] and ptsH [b2415] and srlA [b2702] and ptsI [b2416])

113. NMN permease (periplasm)
   NMN [periplasm] -> NMN [cytosol]
   Genes: pnuC [b0751]

114. Pantothenate sodium symporter (periplasm)
   (R)-Pantothenate [periplasm] + Sodium [periplasm] -> (R)-Pantothenate [cytosol] + Sodium [cytosol]
   Genes: panF [b3258]

115. D-methionine transport via ABC system (periplasm)
   ATP [cytosol] + H2O [cytosol] + D-Methionine [periplasm] -> H+ [cytosol] + D-Methionine [cytosol] + ADP [cytosol] + Phosphate [cytosol]
   Genes: metN [b0199] and metI [b0198] and metQ [b0197]

116. L-proline transport via ABC system (periplasm)
   ATP [cytosol] + L-Proline [periplasm] + H2O [cytosol] -> H+ [cytosol] + ADP [cytosol] + Phosphate [cytosol] + L-Proline [cytosol]
   Genes: proW [b2678] and proV [b2677] and proX [b2679]

117. L-proline reversible transport via proton symport (periplasm)
   H+ [periplasm] + L-Proline [periplasm] <-> H+ [cytosol] + L-Proline [cytosol]
   Genes: proP [b4111] or proY [b0402]

118. Na+/Proline-L symporter (periplasm)
   Sodium [periplasm] + L-Proline [periplasm] -> L-Proline [cytosol] + Sodium [cytosol]
   Genes: putP [b1015]

119. Putrescine transport via ABC system (periplasm), EC 3.6.3.31
   Putrescine [periplasm] + ATP [cytosol] + H2O [cytosol] -> H+ [cytosol] + ADP [cytosol] + Phosphate [cytosol] + Putrescine [cytosol]
   Genes: (ydcT [b1441] and ydcS [b1440] and ydcU [b1442] and ydcV [b1443]) or (potI [b0857] and potF [b0854] and potG [b0855] and potH [b0856]) or (potC [b1124] and potB [b1125] and potA [b1126] and potD [b1123])

120. Adenosylcobalamin transport via ABC system (periplasm)
   ATP [cytosol] + Adenosylcobalamin [periplasm] + H2O [cytosol] -> H+ [cytosol] + Adenosylcobalamin [cytosol] + ADP [cytosol] + Phosphate [cytosol]
   Genes: btuF [b0158] and btuD [b1709] and btuC [b1711]

121. L-carnitine transport via ABC system (periplasm)
   ATP [cytosol] + L-Carnitine [periplasm] + H2O [cytosol] -> H+ [cytosol] + ADP [cytosol] + Phosphate [cytosol] + L-Carnitine [cytosol]
   Genes: proV [b2677] and proX [b2679] and proW [b2678]

122. Crotonobetaine transport via ABC system (periplasm)
   Crotonobetaine [periplasm] + ATP [cytosol] + H2O [cytosol] -> H+ [cytosol] + ADP [cytosol] + Crotonobetaine [cytosol] + Phosphate [cytosol]
   Genes: proV [b2677] and proW [b2678] and proX [b2679]

123. D-ribose transport via ABC system (periplasm), EC 3.6.3.17
   ATP [cytosol] + D-Ribose [periplasm] + H2O [cytosol] -> H+ [cytosol] + D-Ribose [cytosol] + ADP [cytosol] + Phosphate [cytosol]
   Genes: (rbsA [b3749] and rbsC [b3750] and rbsB [b3751] and rbsD [b3748]) or (ytfR [b4485] and ytfT [b4230] and ytfQ [b4227] and yjfF [b4231]) or (alsC [b4086] and alsB [b4088] and alsA [b4087])

124. S-methylmethionine permease (periplasm)
   H+ [periplasm] + S-Methyl-L-methionine [periplasm] -> H+ [cytosol] + S-Methyl-L-methionine [cytosol]
   Genes: mmuP [b0260]

125. L-glutamine transport via ABC system (periplasm), EC 3.6.3.21
   ATP [cytosol] + L-Glutamine [periplasm] + H2O [cytosol] -> H+ [cytosol] + ADP [cytosol] + Phosphate [cytosol] + L-Glutamine [cytosol]
   Genes: glnQ [b0809] and glnH [b0811] and glnP [b0810]

126. L-glutamate transport via ABC system (periplasm), EC 3.6.3.21
   ATP [cytosol] + H2O [cytosol] + L-Glutamate [periplasm] -> H+ [cytosol] + ADP [cytosol] + Phosphate [cytosol] + L-Glutamate [cytosol]
   Genes: gltJ [b0654] and gltK [b0653] and gltI [b0655] and gltL [b0652]

127. 4-aminobutyrate/glutamate antiport (periplasm)
   4-Aminobutanoate [cytosol] + L-Glutamate [periplasm] <-> 4-Aminobutanoate [periplasm] + L-Glutamate [cytosol]
   Genes: gadC [b1492]

128. 4-aminobutyrate transport in via proton symport (periplasm)
   H+ [periplasm] + 4-Aminobutanoate [periplasm] -> H+ [cytosol] + 4-Aminobutanoate [cytosol]
   Genes: gabP [b2663]